One subsystem of Path2Models BMID000000140210, a genome-scale metabolic model of Streptomyces scabies (strain 87.22): 3 reactions and 7 genes.
The model assigns no subsystems; reactions are grouped by the KEGG pathway of their KEGG reaction, so a group may be only a fragment of its pathway. Arrows are two-way because the pipeline did not curate directions.

reaction | equation | compartment | EC | gene rule | PMID
Digalactosylceramide galactohydrolase | H2O + lactosyl-N-acylsphingosine <=> D-galactosyl-N-acylsphingosine + D-galactopyranose | intracellular | 3.2.1.22 | SCAB_12251 or SCAB_12861 or SCAB_3891 or SCAB_57691 | -
R06099 | H2O + lactosyl-N-acylsphingosine <=> beta-D-glucosyl-(1<->1)-ceramide + D-galactopyranose | intracellular | 3.2.1.23 | SCAB_15561 or SCAB_19471 or SCAB_44201 | -
UDP-galactose:beta-D-glucosyl-(1<->1)-ceramide beta-1,4-galactosyltransferase | H(+) + UDP + lactosyl-N-acylsphingosine <=> beta-D-glucosyl-(1<->1)-ceramide + UDP-alpha-D-galactose | intracellular | 2.4.1.274, 2.4.1.275 | SCAB_15561 or SCAB_19471 or SCAB_44201 | -

Subsystem: Sphingolipid metabolism